A KEGG organism pathway
Organism: Serratia sp. HRI (Prokaryotes > Bacteria > Enterobacteria > Serratia)
Derived from the reference map by orthology, which does not show that the pathway is active here.
Only part of this genome's gene assignments is listed here.

[Reactions]
  Succinate + Quinone => Fumarate + Hydroquinone. Quinone + Succinate <=> Hydroquinone + Fumarate (R02164, EC 1.3.5.1). Catalysed by succinate dehydrogenase flavoprotein subunit: sdhA (GF111_06380); succinate dehydrogenase iron-sulfur subunit: GF111_06375; succinate dehydrogenase cytochrome b subunit: sdhC (GF111_06390); succinate dehydrogenase membrane anchor subunit: sdhD (GF111_06385); succinate dehydrogenase flavoprotein subunit: frdA (GF111_11210); succinate dehydrogenase iron-sulfur subunit: GF111_11215; succinate dehydrogenase subunit C: frdC (GF111_11220); succinate dehydrogenase subunit D: frdD (GF111_11225).
  Ubiquinone + NADH + H+ => Ubiquinol + NAD+. Ubiquinone + NADH + H+ + 4 H+ <=> Ubiquinol + NAD+ + 4 H+ (R11945, EC 7.1.1.2). Catalysed by NADH-quinone oxidoreductase subunit A: nuoA (GF111_20630); NADH-quinone oxidoreductase subunit B: GF111_20635; NADH-quinone oxidoreductase subunit E: nuoE (GF111_20645); NADH-quinone oxidoreductase subunit F: nuoF (GF111_20650); NADH-quinone oxidoreductase subunit G: nuoG (GF111_20655); NADH-quinone oxidoreductase subunit H: nuoH (GF111_20660); NADH-quinone oxidoreductase subunit I: nuoI (GF111_20665); NADH-quinone oxidoreductase subunit J: nuoJ (GF111_20670); NADH-quinone oxidoreductase subunit K: nuoK (GF111_20675); NADH-quinone oxidoreductase subunit L: nuoL (GF111_20680); NADH-quinone oxidoreductase subunit M: nuoM (GF111_20685); NADH-quinone oxidoreductase subunit N: nuoN (GF111_20690); NADH-quinone oxidoreductase subunit C/D: nuoC (GF111_20640).

[Other genes on the map]
  cydX (GF111_06330): (GenBank) cytochrome bd-I oxidase subunit CydX [K00424; EC 7.1.1.7]
  cydA (GF111_06340): (GenBank) cytochrome ubiquinol oxidase subunit I [K00425; EC 7.1.1.7]
  GF111_23895: cytochrome ubiquinol oxidase subunit I [K00425; EC 7.1.1.7]
  cydB (GF111_06335): (GenBank) cytochrome d ubiquinol oxidase subunit II [K00426; EC 7.1.1.7]
  cydB (GF111_23890): (GenBank) cytochrome d ubiquinol oxidase subunit II [K00426; EC 7.1.1.7]
  ppk1 (GF111_19375): (GenBank) polyphosphate kinase 1 [K00937; EC 2.7.4.1]
  ppa (GF111_10965): (GenBank) inorganic diphosphatase [K01507; EC 3.6.1.1]
  atpB (GF111_12990): F-type H+-transporting ATPase subunit a [K02108]
  atpF (GF111_12980): F-type H+-transporting ATPase subunit b [K02109]
  atpE (GF111_12985): F-type H+-transporting ATPase subunit c [K02110]
  atpA (GF111_12970): (GenBank) F0F1 ATP synthase subunit alpha [K02111; EC 7.1.2.2, 7.2.2.1]
  atpD (GF111_12960): (GenBank) F0F1 ATP synthase subunit beta [K02112; EC 7.1.2.2, 7.2.2.1]
  atpH (GF111_12975): F-type H+-transporting ATPase subunit delta [K02113]
  atpC (GF111_12955): F-type H+-transporting ATPase subunit epsilon [K02114]
  atpG (GF111_12965): F-type H+-transporting ATPase subunit gamma [K02115]
  cyoE (GF111_07885): (GenBank) heme o synthase [K02257; EC 2.5.1.141]
  cyoA (GF111_07865): (GenBank) cytochrome o ubiquinol oxidase subunit II [K02297; EC 7.1.1.3]
  cyoB (GF111_07870): (GenBank) cytochrome o ubiquinol oxidase subunit I [K02298; EC 7.1.1.3]
  GF111_02825: NAD(P)/FAD-dependent oxidoreductase [K03885; EC 1.6.5.9]
  GF111_19480: FAD-dependent oxidoreductase [K03885; EC 1.6.5.9]
  GF111_00250: DHH family phosphoesterase [K15986; EC 3.6.1.1]

The pathway described above: Oxidative phosphorylation - Serratia sp. HRI
KEGG pathway serh00190
Class: Metabolism > Energy metabolism

[Modules complete in this genome]
  Fumarate reductase, prokaryotes (M00150)
  Cytochrome bd ubiquinol oxidase (M00153)
  NADH:quinone oxidoreductase, prokaryotes (M00144)
  Succinate dehydrogenase, prokaryotes (M00149)
  F-type ATPase, prokaryotes and chloroplasts (M00157)
